De Novo Triacylglycerol Biosynthesis TG(10:0/18:0/i-21:0) (SMP0108674, PW109716)

Organism: Bos taurus
Category: Metabolic

Summary
A triglyceride (TG, triacylglycerol, TAG, or triacylglyceride) is an ester derived from glycerol and three fatty acids. Triglycerides are the main constituents of body fat in humans and other animals, as well as vegetable fat. They are also present in the blood to enable the bidirectional transference of adipose fat and blood glucose from the liver, and are a major component of human skin oils (Wikipedia). De novo biosynthesis of triglycerides is also known as the phosphatidic acid pathway, and it is mainly associated with the liver and adipose tissue. All membrane-localized enzymes are coloured dark green in the image. First, dihydroxyacetone phosphate (or glycerone phosphate) from glycolysis is used by the cytosolic enzyme glycerol-3-phosphate dehydrogenase [NAD(+)] to synthesize sn-glycerol 3-phosphate. Second, the mitochondrial outer membrane enzyme glycerol-3-phosphate acyltransferase esterifies an acyl-group to the sn-1 position of sn-glycerol 3-phosphate to form 1-acyl-sn-glycerol 3-phosphate (lysophosphatidic acid or LPA). The next three steps are localized to the endoplasmic reticulum membrane. The enzyme 1-acyl-sn-glycerol-3-phosphate acyltransferase converts LPA into phosphatidic acid (1,2-diacyl-sn-glycerol 3-phosphate) by esterifying an acyl-group to the sn-2 position of the glycerol backbone. Next, magnesium-dependent phosphatidate phosphatase catalyzes the conversion of phosphatidic acid into diacylglycerol. Last, the enzyme diacylglycerol O-acyltransferase synthesizes triacylglycerol from diacylglycerol and a fatty acyl-CoA.

Proteins
Glycerol-3-phosphate dehydrogenase [NAD(+)], cytoplasmic (GPD1, Q5EA88); Dihydroxyacetone phosphate acyltransferase (GNPAT, A4IF87); Lipin 1 (LPIN1, E1BPE8); Diacylglycerol O-acyltransferase 1 (DGAT1, Q8MK44); 1-acyl-sn-glycerol-3-phosphate acyltransferase alpha (AGPAT1, Q95JH2)

Metabolites
Coenzyme A; DG(10:0/18:0/0:0); Decanoyl-CoA; Dihydroxyacetone phosphate; Glycerol 3-phosphate; Hydrogen Ion; Isoheneicosanoyl-CoA; LPA(10:0/0:0); NAD; NADH; PA(10:0/18:0); Phosphate; Stearoyl-CoA; TG(10:0/18:0/i-21:0); Water

Reactions and transport
1. NADH + Dihydroxyacetone phosphate + Hydrogen Ion => NAD + Glycerol 3-phosphate; catalysed by Glycerol-3-phosphate dehydrogenase [NAD(+)], cytoplasmic (GPD1)
2. Decanoyl-CoA + Glycerol 3-phosphate => Coenzyme A + LPA(10:0/0:0); catalysed by Dihydroxyacetone phosphate acyltransferase (GNPAT)
3. Transport: LPA(10:0/0:0) [Mitochondrial Outer Membrane] => LPA(10:0/0:0) [Endoplasmic Reticulum Membrane]
4. Stearoyl-CoA + LPA(10:0/0:0) => Coenzyme A + PA(10:0/18:0); catalysed by 1-acyl-sn-glycerol-3-phosphate acyltransferase alpha (AGPAT1)
5. Water + PA(10:0/18:0) => DG(10:0/18:0/0:0) + Phosphate; catalysed by Lipin 1 (LPIN1)
6. Isoheneicosanoyl-CoA + DG(10:0/18:0/0:0) => Coenzyme A + TG(10:0/18:0/i-21:0); catalysed by Diacylglycerol O-acyltransferase 1 (DGAT1)

Linked pathways
Glycolysis via Dihydroxyacetone phosphate